# Cardiolipin Biosynthesis CL(15:0/15:0/20:0/20:1(11Z)) (SMP0097749, PW098772)

Organism: Drosophila melanogaster
Category: Metabolic

## Description
Cardiolipin (CL) is an important component of the inner mitochondrial membrane where it constitutes about 20% of the total lipid composition. It is essential for the optimal function of numerous enzymes that are involved in mitochondrial energy metabolism (Wikipedia). Cardiolipin biosynthesis occurs mainly in the mitochondria, but there also exists an alternative synthesis route for CDP-diacylglycerol that takes place in the endoplasmic reticulum. This second route may supplement this pathway. All membrane-localized enzymes are coloured dark green in the image. First, dihydroxyacetone phosphate (or glycerone phosphate) from glycolysis is used by the cytosolic enzyme glycerol-3-phosphate dehydrogenase [NAD(+)] to synthesize sn-glycerol 3-phosphate. Second, the mitochondrial outer membrane enzyme glycerol-3-phosphate acyltransferase esterifies an acyl-group to the sn-1 position of sn-glycerol 3-phosphate to form 1-acyl-sn-glycerol 3-phosphate (lysophosphatidic acid or LPA). Third, the enzyme 1-acyl-sn-glycerol-3-phosphate acyltransferase converts LPA into phosphatidic acid (PA or 1,2-diacyl-sn-glycerol 3-phosphate) by esterifying an acyl-group to the sn-2 position of the glycerol backbone. PA is then transferred to the inner mitochondrial membrane to continue cardiolipin synthesis. Fourth, magnesium-dependent phosphatidate cytidylyltransferase catalyzes the conversion of PA into CDP-diacylglycerol. Fifth, CDP-diacylglycerol--glycerol-3-phosphate 3-phosphatidyltransferase synthesizes phosphatidylglycerophosphate (PGP). Sixth, phosphatidylglycerophosphatase and protein-tyrosine phosphatase dephosphorylates PGP to form phosphatidylglycerol (PG). Last, cardiolipin synthase catalyzes the synthesis of cardiolipin by transferring a phosphatidyl group from a second CDP-diacylglycerol to PG. It requires a divalent metal cation cofactor.

## Reactions
1. NADH + Dihydroxyacetone phosphate + Hydrogen Ion => NAD + Glycerol 3-phosphate; catalyst: Glycerol-3-phosphate dehydrogenase [NAD(+)], cytoplasmic (Gpdh)
2. Pentadecanoyl-CoA + Glycerol 3-phosphate => Coenzyme A + LPA(15:0/0:0); catalyst: BcDNA.GH07066 (mino)
3. Pentadecanoyl-CoA + LPA(15:0/0:0) => Coenzyme A + PA(15:0/15:0); catalyst: 1-acyl-sn-glycerol-3-phosphate acyltransferase (Agpat1)
4. Transport: PA(15:0/15:0) [Mitochondrial Outer Membrane] => PA(15:0/15:0) [Mitochondrial Inner Membrane]
5. Cytidine triphosphate + PA(15:0/15:0) => CDP-DG(15:0/15:0) + Pyrophosphate; catalyst: Phosphatidate cytidylyltransferase (CdsA-RA); EC 2.7.7.41
6. CDP-DG(15:0/15:0) + Glycerol 3-phosphate => Cytidine monophosphate + PGP(15:0/15:0); catalyst: CDP-diacylglycerol--glycerol-3-phosphate 3-phosphatidyltransferase (PL D); EC 2.7.8.5
7. Water + PGP(15:0/15:0) => PG(15:0/15:0) + Phosphate; catalyst: Phosphatidylglycerophosphatase and protein-tyrosine phosphatase 1 (PTPMT1)
8. CDP-DG(20:0/20:1(11Z)) + PG(15:0/15:0) => Cytidine monophosphate + CL(15:0/15:0/20:0/20:1(11Z)); catalyst: Probable cardiolipin synthase (CMP-forming) (CLS)

## Linked pathways
Glycolysis via Dihydroxyacetone phosphate

## Proteins
Phosphatidate cytidylyltransferase (CdsA-RA, B6IDT4); BcDNA.GH07066 (mino, Q9Y137); 1-acyl-sn-glycerol-3-phosphate acyltransferase (Agpat1, Q9VYJ4); Glycerol-3-phosphate dehydrogenase [NAD(+)], cytoplasmic (Gpdh, Q9VML0); CDP-diacylglycerol--glycerol-3-phosphate 3-phosphatidyltransferase (PL D, Q9VE36); Phosphatidylglycerophosphatase and protein-tyrosine phosphatase 1 (PTPMT1, Q9VCI6); Probable cardiolipin synthase (CMP-forming) (CLS, Q9VBN4)

## Metabolites
CDP-DG(15:0/15:0); CDP-DG(20:0/20:1(11Z)); CL(15:0/15:0/20:0/20:1(11Z)); Coenzyme A; Cytidine monophosphate; Cytidine triphosphate; Dihydroxyacetone phosphate; Glycerol 3-phosphate; Hydrogen Ion; LPA(15:0/0:0); NAD; NADH; PA(15:0/15:0); PG(15:0/15:0); PGP(15:0/15:0); Pentadecanoyl-CoA; Phosphate; Pyrophosphate; Water